AGORA2 Clostridium paraputrificum AGR2156: Pyruvate metabolism
Organism: Clostridium paraputrificum AGR2156
18 reactions and 26 genes.

- Aminoacetaldehyde + H2O + NAD+ <-> Glycine + 2 H+ + NADH in the cytosol. aldehyde dehydrogenase (aminoacetaldehyde, nad[c]) (EC 1.2.1.3), encoded by g.208693.CDS.725.
- D-Glyceraldehyde + H+ + NADH <-> Glycerol + NAD+ in the cytosol. alcohol dehydrogenase (glycerol) (EC 1.1.1.1), encoded by g.208693.CDS.1569 or g.208693.CDS.2410 or g.208693.CDS.1492.
- butanol + NAD+ <-> Butanal + H+ + NADH in the cytosol. alcohol dehydrogenase (butanol) (EC 1.1.1.-), encoded by unknown gene and g.208693.CDS.2277.
- L-lactate -> Acetaldehyde + Formate in the cytosol. S lactate acetaldehyde lyase formate forming, encoded by g.208693.CDS.1133.
- Acetaldehyde + CoA + NAD+ <-> Acetyl-CoA + H+ + NADH in the cytosol. acetaldehyde dehydrogenase (acetylating) (EC 1.2.1.10), encoded by g.208693.CDS.1492 or g.208693.CDS.2410.
- Acetyl-CoA + Carboxybiotin-carboxyl-carrier protein -> Holocarboxylase (biotin covalent bound to Lys residue of apoC) + Malonyl-CoA in the cytosol. Acetyl-CoA:carbon-dioxide ligase (ADP-forming) (EC 6.4.1.2), encoded by g.208693.CDS.1105 and g.208693.CDS.1686.
- Acetyl-CoA + CO2 + Reduced ferredoxin <-> CoA + Oxidized ferredoxin + H+ + Pyruvate in the cytosol. Pyruvate-flavodoxin oxidoreductase (EC 1.2.7.-) (EC 1.2.7.1), encoded by g.208693.CDS.175 or g.208693.CDS.1204.
- CoA + Pyruvate -> Acetyl-CoA + Formate in the cytosol. pyruvate formate lyase (EC 2.3.1.54), encoded by (g.208693.CDS.1174 or g.208693.CDS.1527 or g.208693.CDS.2968) or (g.208693.CDS.2570 or g.208693.CDS.1722).
- Acetyl-CoA + phosphate <-> Acetyl phosphate + CoA in the cytosol. phosphotransacetylase (EC 2.3.1.8), encoded by g.208693.CDS.1642.
- Acetate + ATP <-> Acetyl phosphate + ADP in the cytosol. acetate kinase (EC 2.7.2.1), encoded by g.208693.CDS.1917 or g.208693.CDS.1255.
- Acetyl phosphate + H2O -> Acetate + H+ + phosphate in the cytosol. acylphosphatase (2) (EC 3.6.1.7), encoded by g.208693.CDS.1008.
- 2 Ferricytochrome c + L-lactate -> 2 Ferrocytochrome C + 2 H+ + Pyruvate in the cytosol. L-Lactate dehydrogenase, irreversible, encoded by g.208693.CDS.2304 or g.208693.CDS.3003.
- L-lactate + Ubiquinone-8 -> Pyruvate + Ubiquinol-8 in the cytosol. L-Lactate dehydrogenase (ubiquinone) (EC 1.1.2.3), encoded by g.208693.CDS.3003 or g.208693.CDS.2304.
- L-lactate + Menaquinone 8 -> Menaquinol 8 + Pyruvate in the cytosol. L-Lactate dehydrogenase (menaquinone) (EC 1.1.2.3), encoded by g.208693.CDS.3003 or g.208693.CDS.2304.
- L-malate + NADP+ -> CO2 + NADPH + Pyruvate in the cytosol. Malic Enzyme (NADP) (EC 1.1.1.40), encoded by g.208693.CDS.2088 or g.208693.CDS.3112.
- Dihydroxyacetone phosphate -> methylglyoxal + phosphate in the cytosol. Methylglyoxal Synthase (EC 4.2.3.3), encoded by g.208693.CDS.781.
- Reduced glutathione + methylglyoxal -> (R)-S-lactoylglutathionate(1-) in the cytosol. Lactoylglutathione Lyase (EC 4.4.1.5), encoded by g.208693.CDS.1710.
- H2O + (R)-S-lactoylglutathionate(1-) -> Reduced glutathione + H+ + D-lactate in the cytosol. Hydroxyacylglutathione Hydrolase (EC 3.1.2.6), encoded by g.208693.CDS.1441.

Genes: g.208693.CDS.725, g.208693.CDS.1492, g.208693.CDS.2410, g.208693.CDS.1105, g.208693.CDS.1686, g.208693.CDS.1917, g.208693.CDS.1255, g.208693.CDS.1008, g.208693.CDS.1569, g.208693.CDS.2277, g.208693.CDS.1441, g.208693.CDS.1133, g.208693.CDS.1710, g.208693.CDS.2304, g.208693.CDS.3003, g.208693.CDS.2088, g.208693.CDS.3112, g.208693.CDS.781, g.208693.CDS.1174, g.208693.CDS.1527, g.208693.CDS.2968, g.208693.CDS.2570, g.208693.CDS.1722, g.208693.CDS.175, g.208693.CDS.1204, g.208693.CDS.1642